Sulfur cycle - Mus pahari (shrew mouse)
KEGG pathway mpah01320
Organism: Mus pahari (shrew mouse) (Eukaryotes > Animals > Mammals > Rodents)
Genes are placed on KEGG's reference pathway by orthology. The organism may not use every step.
Class: Pathway map

Reactions:
* Sulfate => Adenylyl sulfate. ATP + Sulfate <=> Diphosphate + Adenylyl sulfate (R00529, EC 2.7.7.4). Catalysed by 3'-phosphoadenosine 5'-phosphosulfate synthase: Papss2 (110317841), Papss1 (110319727).
* Adenylyl sulfate => 3'-Phosphoadenylyl sulfate. ATP + Adenylyl sulfate <=> ADP + 3'-Phosphoadenylyl sulfate (R00509, EC 2.7.1.25). Catalysed by 3'-phosphoadenosine 5'-phosphosulfate synthase: Papss2, Papss1.
